One subsystem of AGORA2 Escherichia coli BCE011 MS 01, a genome-scale metabolic model of Escherichia coli BCE011 MS 01, version 2.01: 1153 reactions (part 5 of 6).

- ATP [cytosol] + Water [cytosol] + 3-(n-Morpholino)Propanesulfonic Acid [periplasm] -> ADP [cytosol] + proton [cytosol] + 3-(n-Morpholino)Propanesulfonic Acid [cytosol] + hydrogenphosphate [cytosol]. MOPS transport via ABC system, periplasmatic, no gene assigned.
- Menaquinone 7 [cytosol] -> Menaquinone 7 [periplasm]. Menaquinone 7 secretion, periplasmatic, no gene assigned.
- Menaquinone 7 [extracellular space] <-> Menaquinone 7 [periplasm]. Menaquinone 7 diffusion extracellular to periplasm, no gene assigned.
- Morphine 3-Glucuronide [extracellular space] <-> Morphine 3-Glucuronide [periplasm]. Morphine 3-Glucuronide diffusion extracellular to periplasm, no gene assigned.
- proton [periplasm] + Morphine 3-Glucuronide [periplasm] -> proton [cytosol] + Morphine 3-Glucuronide [cytosol]. Glucuronate transport in via proton symport Morphine 3-Glucuronide, periplasmatic, no gene assigned.
- Morphine 6-Glucuronide [extracellular space] <-> Morphine 6-Glucuronide [periplasm]. Morphine 6-Glucuronide diffusion extracellular to periplasm, no gene assigned.
- proton [periplasm] + Morphine 6-Glucuronide [periplasm] -> proton [cytosol] + Morphine 6-Glucuronide [cytosol]. Glucuronate transport in via proton symport Morphine 6-Glucuronide, periplasmatic, no gene assigned.
- Morphine [cytosol] -> Morphine [periplasm]. beta-glucuronidase reaction product export Morphine, periplasmatic, no gene assigned.
- Morphine [extracellular space] <-> Morphine [periplasm]. Morphine diffusion extracellular to periplasm, no gene assigned.
- methanesulfonate [extracellular space] <-> methanesulfonate [periplasm]. methanesulfonate diffusion extracellular to periplasm, no gene assigned.
- ATP [cytosol] + Water [cytosol] + methanesulfonate [periplasm] -> ADP [cytosol] + proton [cytosol] + methanesulfonate [cytosol] + hydrogenphosphate [cytosol]. methanesulfonate transport via ABC system (periplasm), periplasmatic, no gene assigned.
- 5-Methyltetrahydrofolate [cytosol] -> 5-Methyltetrahydrofolate [periplasm]. Transport of Thf, Extracellular , periplasmatic, no gene assigned.
- Metronidazole Beta-D-Glucuronide [extracellular space] <-> Metronidazole Beta-D-Glucuronide [periplasm]. Metronidazole Beta-D-Glucuronide diffusion extracellular to periplasm, no gene assigned.
- proton [periplasm] + Metronidazole Beta-D-Glucuronide [periplasm] -> proton [cytosol] + Metronidazole Beta-D-Glucuronide [cytosol]. Glucuronate transport in via proton symport Metronidazole Beta-D-Glucuronide, periplasmatic, no gene assigned.
- Metronidazole [cytosol] -> Metronidazole [periplasm]. beta-glucuronidase reaction product export Metronidazole, periplasmatic, no gene assigned.
- Metronidazole [extracellular space] <-> Metronidazole [periplasm]. Metronidazole diffusion extracellular to periplasm, no gene assigned.
- Sodium [extracellular space] <-> Sodium [periplasm]. Sodium diffusion extracellular to periplasm, no gene assigned.
- proton [cytosol] + Nicotinate [cytosol] <-> proton [periplasm] + Nicotinate [periplasm]. Nicotinic acid transport by proton symport reversible, periplasmatic, no gene assigned.
- Nicotinate [extracellular space] <-> Nicotinate [periplasm]. Nicotinate diffusion extracellular to periplasm, no gene assigned.
- proton [periplasm] + Sodium [cytosol] <-> proton [cytosol] + Sodium [periplasm]. Sodium Proton Antiporter (H:Na Is 1:1), periplasmatic, no gene assigned.
- proton [cytosol] + Nicotinamide [cytosol] <-> proton [periplasm] + Nicotinamide [periplasm]. Nicotinamide transport by proton symport reversible, periplasmatic, no gene assigned.
- Nicotinamide [extracellular space] <-> Nicotinamide [periplasm]. Nicotinamide diffusion extracellular to periplasm, no gene assigned.
- Nitrosochloramphenicol [extracellular space] <-> Nitrosochloramphenicol [periplasm]. Nitrosochloramphenicol diffusion extracellular to periplasm, no gene assigned.
- Ammonium [periplasm] <-> Ammonium [cytosol]. Transport of Ammonium ion, periplasmatic, no gene assigned.
- Ammonium [extracellular space] <-> Ammonium [periplasm]. Ammonium diffusion extracellular to periplasm, no gene assigned.
- NMN [extracellular space] <-> NMN [periplasm]. NMN diffusion extracellular to periplasm, no gene assigned.
- NMN [periplasm] -> NMN [cytosol]. NMN permease, periplasmatic, no gene assigned.
- Nitrite [extracellular space] <-> Nitrite [periplasm]. Nitrite diffusion extracellular to periplasm, no gene assigned.
- proton [periplasm] + Nitrite [periplasm] -> proton [cytosol] + Nitrite [cytosol]. nitrite transport in via proton symport, irreversible, periplasmatic, no gene assigned.
- Nitrite [cytosol] + Nitrate [periplasm] -> Nitrite [periplasm] + Nitrate [cytosol]. nitrate transport in via nitrite antiport, periplasmatic, no gene assigned.
- Nitrate [extracellular space] <-> Nitrate [periplasm]. Nitrate diffusion extracellular to periplasm, no gene assigned.
- ATP [cytosol] + Water [cytosol] + Nitrate [periplasm] -> ADP [cytosol] + proton [cytosol] + Nitrate [cytosol] + hydrogenphosphate [cytosol]. nitrate transport via ABC system, periplasmatic (EC 3.6.3.26), no gene assigned.
- proton [periplasm] + Nitrate [periplasm] -> proton [cytosol] + Nitrate [cytosol]. nitrate transport in via proton symport, periplasmatic, no gene assigned.
- Nisoldipine (M5) Glucuronide [extracellular space] <-> Nisoldipine (M5) Glucuronide [periplasm]. Nisoldipine (M5) Glucuronide diffusion extracellular to periplasm, no gene assigned.
- proton [periplasm] + Nisoldipine (M5) Glucuronide [periplasm] -> proton [cytosol] + Nisoldipine (M5) Glucuronide [cytosol]. Glucuronate transport in via proton symport Nisoldipine (M5) Glucuronide, periplasmatic, no gene assigned.
- Nisoldipine (M5) [cytosol] -> Nisoldipine (M5) [periplasm]. beta-glucuronidase reaction product export Nisoldipine (M5), periplasmatic, no gene assigned.
- Nisoldipine (M5) [extracellular space] <-> Nisoldipine (M5) [periplasm]. Nisoldipine (M5) diffusion extracellular to periplasm, no gene assigned.
- Norverapamil Glucuronide [extracellular space] <-> Norverapamil Glucuronide [periplasm]. Norverapamil Glucuronide diffusion extracellular to periplasm, no gene assigned.
- proton [periplasm] + Norverapamil Glucuronide [periplasm] -> proton [cytosol] + Norverapamil Glucuronide [cytosol]. Glucuronate transport in via proton symport Norverapamil Glucuronide, periplasmatic, no gene assigned.
- Norverapamil [extracellular space] <-> Norverapamil [periplasm]. Norverapamil diffusion extracellular to periplasm, no gene assigned.
- Nitrazepam, Benzalin, Neozepam [extracellular space] <-> Nitrazepam, Benzalin, Neozepam [periplasm]. Nitrazepam, Benzalin, Neozepam diffusion extracellular to periplasm, no gene assigned.
- N-Hydroxylated Phenacetin Glucuronide [extracellular space] <-> N-Hydroxylated Phenacetin Glucuronide [periplasm]. N-Hydroxylated Phenacetin Glucuronide diffusion extracellular to periplasm, no gene assigned.
- N-Hydroxylated Phenacetin Glucuronide [periplasm] + proton [periplasm] -> N-Hydroxylated Phenacetin Glucuronide [cytosol] + proton [cytosol]. Glucuronate transport in via proton symport N-Hydroxylated Phenacetin Glucuronide, periplasmatic, no gene assigned.
- N-Hydroxylated Phenacetin [cytosol] -> N-Hydroxylated Phenacetin [periplasm]. beta-glucuronidase reaction product export N-Hydroxylated Phenacetin, periplasmatic, no gene assigned.
- N-Hydroxylated Phenacetin [extracellular space] <-> N-Hydroxylated Phenacetin [periplasm]. N-Hydroxylated Phenacetin diffusion extracellular to periplasm, no gene assigned.
- O2 [periplasm] -> O2 [cytosol]. O2 transport in via diffusion, periplasmatic, no gene assigned.
- O2 [extracellular space] <-> O2 [periplasm]. O2 diffusion extracellular to periplasm, no gene assigned.
- octadecanoate (n-C18:0) [extracellular space] <-> octadecanoate (n-C18:0) [periplasm]. octadecanoate (n-C18:0) diffusion extracellular to periplasm, no gene assigned.
- proton [periplasm] + octadecanoate (n-C18:0) [periplasm] -> proton [cytosol] + octadecanoate (n-C18:0) [cytosol]. Octadecanoate transport via proton symport, periplasmatic, no gene assigned.
- O-Desmethylepigalantamine Glucuronide [extracellular space] <-> O-Desmethylepigalantamine Glucuronide [periplasm]. O-Desmethylepigalantamine Glucuronide diffusion extracellular to periplasm, no gene assigned.
- proton [periplasm] + O-Desmethylepigalantamine Glucuronide [periplasm] -> proton [cytosol] + O-Desmethylepigalantamine Glucuronide [cytosol]. Glucuronate transport in via proton symport O-Desmethylepigalantamine Glucuronide, periplasmatic, no gene assigned.
- O-Desmethylepigalantamine [cytosol] -> O-Desmethylepigalantamine [periplasm]. beta-glucuronidase reaction product export O-Desmethylepigalantamine, periplasmatic, no gene assigned.
- O-Desmethylepigalantamine [extracellular space] <-> O-Desmethylepigalantamine [periplasm]. O-Desmethylepigalantamine diffusion extracellular to periplasm, no gene assigned.
- O-Desmethylgalantamine Glucuronide [extracellular space] <-> O-Desmethylgalantamine Glucuronide [periplasm]. O-Desmethylgalantamine Glucuronide diffusion extracellular to periplasm, no gene assigned.
- proton [periplasm] + O-Desmethylgalantamine Glucuronide [periplasm] -> proton [cytosol] + O-Desmethylgalantamine Glucuronide [cytosol]. Glucuronate transport in via proton symport O-Desmethylgalantamine Glucuronide, periplasmatic, no gene assigned.
- O-Desmethylgalantamine [cytosol] -> O-Desmethylgalantamine [periplasm]. beta-glucuronidase reaction product export O-Desmethylgalantamine, periplasmatic, no gene assigned.
- O-Desmethylgalantamine [extracellular space] <-> O-Desmethylgalantamine [periplasm]. O-Desmethylgalantamine diffusion extracellular to periplasm, no gene assigned.
- Etravarine Monohydroxylated Glucuronide (M7) [extracellular space] <-> Etravarine Monohydroxylated Glucuronide (M7) [periplasm]. Etravarine Monohydroxylated Glucuronide (M7) diffusion extracellular to periplasm, no gene assigned.
- proton [periplasm] + Etravarine Monohydroxylated Glucuronide (M7) [periplasm] -> proton [cytosol] + Etravarine Monohydroxylated Glucuronide (M7) [cytosol]. Glucuronate transport in via proton symport Etravarine Monohydroxylated Glucuronide (M7), periplasmatic, no gene assigned.
- Etravarine Monohydroxylated (M1, M2, M3) [cytosol] -> Etravarine Monohydroxylated (M1, M2, M3) [periplasm]. beta-glucuronidase reaction product export Etravarine Monohydroxylated (M1  M2  M3), periplasmatic, no gene assigned.
- Etravarine Monohydroxylated (M1, M2, M3) [extracellular space] <-> Etravarine Monohydroxylated (M1, M2, M3) [periplasm]. Etravarine Monohydroxylated (M1, M2, M3) diffusion extracellular to periplasm, no gene assigned.
- Phenobarbital O-Glucuronide [extracellular space] <-> Phenobarbital O-Glucuronide [periplasm]. Phenobarbital O-Glucuronide diffusion extracellular to periplasm, no gene assigned.
- proton [periplasm] + Phenobarbital O-Glucuronide [periplasm] -> proton [cytosol] + Phenobarbital O-Glucuronide [cytosol]. Glucuronate transport in via proton symport Phenobarbital O-Glucuronide, periplasmatic, no gene assigned.
- P-Hydroxyphenobarbital [cytosol] -> P-Hydroxyphenobarbital [periplasm]. beta-glucuronidase reaction product export P-Hydroxyphenobarbital, periplasmatic, no gene assigned.
- P-Hydroxyphenobarbital [extracellular space] <-> P-Hydroxyphenobarbital [periplasm]. P-Hydroxyphenobarbital diffusion extracellular to periplasm, no gene assigned.
- oxalate(2-) [cytosol] -> oxalate(2-) [periplasm]. Oxalate secretion by diffusion, periplasmatic, no gene assigned.
- oxalate(2-) [extracellular space] <-> oxalate(2-) [periplasm]. oxalate(2-) diffusion extracellular to periplasm, no gene assigned.
- phenylacetate [extracellular space] <-> phenylacetate [periplasm]. phenylacetate diffusion extracellular to periplasm, no gene assigned.
- proton [periplasm] + phenylacetate [periplasm] <-> proton [cytosol] + phenylacetate [cytosol]. phenylacetate transport in via proton symporter, periplasmatic, no gene assigned.
- Lead [extracellular space] <-> Lead [periplasm]. Lead diffusion extracellular to periplasm, no gene assigned.
- ATP [cytosol] + Water [cytosol] + Lead [cytosol] -> ADP [cytosol] + proton [cytosol] + Lead [periplasm] + hydrogenphosphate [cytosol]. Lead (Pb+2) ABC transporter, periplasmatic, no gene assigned.
- p-Cresol [extracellular space] <-> p-Cresol [periplasm]. p-Cresol diffusion extracellular to periplasm, no gene assigned.
- proton [periplasm] + p-Cresol [periplasm] <-> proton [cytosol] + p-Cresol [cytosol]. p-cresol transport via proton symport, periplasmatic, no gene assigned.
- Protoheme [extracellular space] <-> Protoheme [periplasm]. Protoheme diffusion extracellular to periplasm, no gene assigned.
- ATP [cytosol] + Water [cytosol] + Protoheme [periplasm] -> ADP [cytosol] + proton [cytosol] + Protoheme [cytosol] + hydrogenphosphate [cytosol]. Heme transport via ABC system, periplasmatic, no gene assigned.
- L-phenylalanine [extracellular space] <-> L-phenylalanine [periplasm]. L-phenylalanine diffusion extracellular to periplasm, no gene assigned.
- proton [periplasm] + L-phenylalanine [periplasm] -> proton [cytosol] + L-phenylalanine [cytosol]. L-phenylalanine transport via proton symport, periplasmatic, no gene assigned.
- L-phenylalanine [periplasm] <-> L-phenylalanine [cytosol]. Transport of L-Phenylalanine  via Diffusion, periplasmatic, no gene assigned.
- 3-(3-Hydroxyphenyl)Propionate Glucuronide [extracellular space] <-> 3-(3-Hydroxyphenyl)Propionate Glucuronide [periplasm]. 3-(3-Hydroxyphenyl)Propionate Glucuronide diffusion extracellular to periplasm, no gene assigned.
- proton [periplasm] + 3-(3-Hydroxyphenyl)Propionate Glucuronide [periplasm] -> proton [cytosol] + 3-(3-Hydroxyphenyl)Propionate Glucuronide [cytosol]. Glucuronate transport in via proton symport 3-(3-Hydroxyphenyl)Propionate Glucuronide, periplasmatic, no gene assigned.
- p-hydroxyphenylpropionic acid [cytosol] -> p-hydroxyphenylpropionic acid [periplasm]. beta-glucuronidase reaction product export 3-(3-hydroxyphenyl)propionate, periplasmatic, no gene assigned.
- p-hydroxyphenylpropionic acid [extracellular space] <-> p-hydroxyphenylpropionic acid [periplasm]. p-hydroxyphenylpropionic acid diffusion extracellular to periplasm, no gene assigned.
- Phenacetin Glucuronide [extracellular space] <-> Phenacetin Glucuronide [periplasm]. Phenacetin Glucuronide diffusion extracellular to periplasm, no gene assigned.
- proton [periplasm] + Phenacetin Glucuronide [periplasm] -> proton [cytosol] + Phenacetin Glucuronide [cytosol]. Glucuronate transport in via proton symport Phenacetin Glucuronide, periplasmatic, no gene assigned.
- Pimelate [extracellular space] <-> Pimelate [periplasm]. Pimelate diffusion extracellular to periplasm, no gene assigned.
- Pimelate [periplasm] <-> Pimelate [cytosol]. pimelate transport via diffusion, reversible, periplasmatic, no gene assigned.
- ATP [cytosol] + Water [cytosol] + hydrogenphosphate [periplasm] -> ADP [cytosol] + proton [cytosol] + 2 hydrogenphosphate [cytosol]. phosphate transport via ABC system, periplasmatic, no gene assigned.
- proton [periplasm] + hydrogenphosphate [periplasm] -> proton [cytosol] + hydrogenphosphate [cytosol]. PIt6b irreversible, periplasmatic, no gene assigned.
- 3 Sodium [periplasm] + hydrogenphosphate [periplasm] -> 3 Sodium [cytosol] + hydrogenphosphate [cytosol]. PIt7ir, periplasmatic, no gene assigned.
- hydrogenphosphate [extracellular space] <-> hydrogenphosphate [periplasm]. hydrogenphosphate diffusion extracellular to periplasm, no gene assigned.
- (R)-Pantothenate [extracellular space] <-> (R)-Pantothenate [periplasm]. (R)-Pantothenate diffusion extracellular to periplasm, no gene assigned.
- Sodium [periplasm] + (R)-Pantothenate [periplasm] -> Sodium [cytosol] + (R)-Pantothenate [cytosol]. Pantothenate sodium symporter, periplasmatic, no gene assigned.
- proton [cytosol] + Propionate [cytosol] <-> proton [periplasm] + Propionate [periplasm]. Propionate transport via proton symport reversible, periplasmatic, no gene assigned.
- Propionate [extracellular space] <-> Propionate [periplasm]. propionate diffusion extracellular to periplasm, no gene assigned.
- Diphosphate [cytosol] -> Diphosphate [periplasm]. Diphosphate exporter, periplasmatic, no gene assigned.
- Diphosphate [extracellular space] <-> Diphosphate [periplasm]. Diphosphate diffusion extracellular to periplasm, no gene assigned.
- Phenylpropanoate [extracellular space] <-> Phenylpropanoate [periplasm]. Phenylpropanoate diffusion extracellular to periplasm, no gene assigned.
- proton [periplasm] + Phenylpropanoate [periplasm] <-> proton [cytosol] + Phenylpropanoate [cytosol]. 3-phenylpropionate transport via proton symport, reversible, periplasmatic, no gene assigned.
- Probenecid Acyl Beta-D-Glucuronide [extracellular space] <-> Probenecid Acyl Beta-D-Glucuronide [periplasm]. Probenecid Acyl Beta-D-Glucuronide diffusion extracellular to periplasm, no gene assigned.
- proton [periplasm] + Probenecid Acyl Beta-D-Glucuronide [periplasm] -> proton [cytosol] + Probenecid Acyl Beta-D-Glucuronide [cytosol]. Glucuronate transport in via proton symport Probenecid Acyl Beta-D-Glucuronide, periplasmatic, no gene assigned.
- Probenecid [cytosol] -> Probenecid [periplasm]. beta-glucuronidase reaction product export Probenecid, periplasmatic, no gene assigned.
- Probenecid [extracellular space] <-> Probenecid [periplasm]. Probenecid diffusion extracellular to periplasm, no gene assigned.
- Prontosil Glucuronide [extracellular space] <-> Prontosil Glucuronide [periplasm]. Prontosil Glucuronide diffusion extracellular to periplasm, no gene assigned.
- proton [periplasm] + Prontosil Glucuronide [periplasm] -> proton [cytosol] + Prontosil Glucuronide [cytosol]. Glucuronate transport in via proton symport Prontosil Glucuronide, periplasmatic, no gene assigned.
- Prontosil [cytosol] -> Prontosil [periplasm]. beta-glucuronidase reaction product export Prontosil, periplasmatic, no gene assigned.
- Prontosil [extracellular space] <-> Prontosil [periplasm]. Prontosil diffusion extracellular to periplasm, no gene assigned.
- Propranolol Glucuronide [extracellular space] <-> Propranolol Glucuronide [periplasm]. Propranolol Glucuronide diffusion extracellular to periplasm, no gene assigned.
- proton [periplasm] + Propranolol Glucuronide [periplasm] -> proton [cytosol] + Propranolol Glucuronide [cytosol]. Glucuronate transport in via proton symport Propranolol Glucuronide, periplasmatic, no gene assigned.
- Propranolol [cytosol] -> Propranolol [periplasm]. beta-glucuronidase reaction product export Propranolol, periplasmatic, no gene assigned.
- Propranolol [extracellular space] <-> Propranolol [periplasm]. Propranolol diffusion extracellular to periplasm, no gene assigned.
- L-proline [extracellular space] <-> L-proline [periplasm]. L-proline diffusion extracellular to periplasm, no gene assigned.
- L-proline [periplasm] <-> L-proline [cytosol]. Transport of Proline via Pat4, periplasmatic, no gene assigned.
- ATP [cytosol] + Water [cytosol] + L-proline [periplasm] -> ADP [cytosol] + proton [cytosol] + hydrogenphosphate [cytosol] + L-proline [cytosol]. L-proline transport via ABC system, periplasmatic, no gene assigned.
- proton [periplasm] + L-proline [periplasm] -> proton [cytosol] + L-proline [cytosol]. L proline transport in via proton symport, periplasmatic, no gene assigned.
- Sodium [periplasm] + L-proline [periplasm] -> Sodium [cytosol] + L-proline [cytosol]. Na+/Proline-L Symporter, periplasmatic, no gene assigned.
- Paroxetine Mii Glucuronide [extracellular space] <-> Paroxetine Mii Glucuronide [periplasm]. Paroxetine Mii Glucuronide diffusion extracellular to periplasm, no gene assigned.
- proton [periplasm] + Paroxetine Mii Glucuronide [periplasm] -> proton [cytosol] + Paroxetine Mii Glucuronide [cytosol]. Glucuronate transport in via proton symport Paroxetine Mii Glucuronide, periplasmatic, no gene assigned.
- Paroxetine Mii [cytosol] -> Paroxetine Mii [periplasm]. beta-glucuronidase reaction product export Paroxetine Mii, periplasmatic, no gene assigned.
- Paroxetine Mii [extracellular space] <-> Paroxetine Mii [periplasm]. Paroxetine Mii diffusion extracellular to periplasm, no gene assigned.
- Paroxetine Mi Glucuronide [extracellular space] <-> Paroxetine Mi Glucuronide [periplasm]. Paroxetine Mi Glucuronide diffusion extracellular to periplasm, no gene assigned.
- proton [periplasm] + Paroxetine Mi Glucuronide [periplasm] -> proton [cytosol] + Paroxetine Mi Glucuronide [cytosol]. Glucuronate transport in via proton symport Paroxetine Mi Glucuronide, periplasmatic, no gene assigned.
- Paroxetine Mi [cytosol] -> Paroxetine Mi [periplasm]. beta-glucuronidase reaction product export Paroxetine Mi, periplasmatic, no gene assigned.
- Paroxetine Mi [extracellular space] <-> Paroxetine Mi [periplasm]. Paroxetine Mi diffusion extracellular to periplasm, no gene assigned.
- pitavastatin-glucuronide [extracellular space] <-> pitavastatin-glucuronide [periplasm]. pitavastatin-glucuronide diffusion extracellular to periplasm, no gene assigned.
- proton [periplasm] + pitavastatin-glucuronide [periplasm] -> proton [cytosol] + pitavastatin-glucuronide [cytosol]. Glucuronate transport in via proton symport pitavastatin-glucuronide, periplasmatic, no gene assigned.
- pitavastatin [cytosol] -> pitavastatin [periplasm]. beta-glucuronidase reaction product export pitavastatin, periplasmatic, no gene assigned.
- pitavastatin [extracellular space] <-> pitavastatin [periplasm]. pitavastatin diffusion extracellular to periplasm, no gene assigned.
- pravastatin glucuronide [extracellular space] <-> pravastatin glucuronide [periplasm]. pravastatin glucuronide diffusion extracellular to periplasm, no gene assigned.
- proton [periplasm] + pravastatin glucuronide [periplasm] -> proton [cytosol] + pravastatin glucuronide [cytosol]. Glucuronate transport in via proton symport pravastatin glucuronide, periplasmatic, no gene assigned.
- pravastatin [cytosol] -> pravastatin [periplasm]. beta-glucuronidase reaction product export pravastatin, periplasmatic, no gene assigned.
- pravastatin [extracellular space] <-> pravastatin [periplasm]. pravastatin diffusion extracellular to periplasm, no gene assigned.
- Pyridoxamine [extracellular space] <-> Pyridoxamine [periplasm]. Pyridoxamine diffusion extracellular to periplasm, no gene assigned.
- ATP [cytosol] + Water [cytosol] + Pyridoxamine [periplasm] -> ADP [cytosol] + proton [cytosol] + hydrogenphosphate [cytosol] + Pyridoxamine [cytosol]. Pyridoxamine transport via ECF transporter, periplasmatic, no gene assigned.
- Pyridoxine [extracellular space] <-> Pyridoxine [periplasm]. Pyridoxine diffusion extracellular to periplasm, no gene assigned.
- ATP [cytosol] + Water [cytosol] + Pyridoxine [periplasm] -> ADP [cytosol] + proton [cytosol] + hydrogenphosphate [cytosol] + Pyridoxine [cytosol]. Pyridoxine transport via ECF transporter, periplasmatic, no gene assigned.
- Pyridoxal [extracellular space] <-> Pyridoxal [periplasm]. Pyridoxal diffusion extracellular to periplasm, no gene assigned.
- ATP [cytosol] + Water [cytosol] + Pyridoxal [periplasm] -> ADP [cytosol] + proton [cytosol] + hydrogenphosphate [cytosol] + Pyridoxal [cytosol]. Pyridoxal transport via ECF transporter, periplasmatic, no gene assigned.
- Lactam N-Glucuronide Of R406 [extracellular space] <-> Lactam N-Glucuronide Of R406 [periplasm]. Lactam N-Glucuronide Of R406 diffusion extracellular to periplasm, no gene assigned.
- proton [periplasm] + Lactam N-Glucuronide Of R406 [periplasm] -> proton [cytosol] + Lactam N-Glucuronide Of R406 [cytosol]. Glucuronate transport in via proton symport Lactam N-Glucuronide Of R406, periplasmatic, no gene assigned.
- R406 [cytosol] -> R406 [periplasm]. beta-glucuronidase reaction product export R406, periplasmatic, no gene assigned.
- R406 [extracellular space] <-> R406 [periplasm]. R406 diffusion extracellular to periplasm, no gene assigned.
- Glucuronide R529 [extracellular space] <-> Glucuronide R529 [periplasm]. Glucuronide R529 diffusion extracellular to periplasm, no gene assigned.
- proton [periplasm] + Glucuronide R529 [periplasm] -> proton [cytosol] + Glucuronide R529 [cytosol]. Glucuronate transport in via proton symport Glucuronide R529, periplasmatic, no gene assigned.
- R529 [cytosol] -> R529 [periplasm]. beta-glucuronidase reaction product export R529, periplasmatic, no gene assigned.
- R529 [extracellular space] <-> R529 [periplasm]. R529 diffusion extracellular to periplasm, no gene assigned.
- R788 (Fostamatinib) [extracellular space] <-> R788 (Fostamatinib) [periplasm]. R788 (Fostamatinib) diffusion extracellular to periplasm, no gene assigned.
- regorafenib-N-ß-glucuronide [extracellular space] <-> regorafenib-N-ß-glucuronide [periplasm]. regorafenib-N-?î?Ö-glucuronide diffusion extracellular to periplasm, no gene assigned.
- proton [periplasm] + regorafenib-N-ß-glucuronide [periplasm] -> proton [cytosol] + regorafenib-N-ß-glucuronide [cytosol]. Glucuronate transport in via proton symport regorafenib-glucuronide, periplasmatic, no gene assigned.
- Regorafenib [cytosol] -> Regorafenib [periplasm]. beta-glucuronidase reaction product export regorafenib, periplasmatic, no gene assigned.
- Regorafenib [extracellular space] <-> Regorafenib [periplasm]. Regorafenib diffusion extracellular to periplasm, no gene assigned.
- Repaglinide Acyl-Beta-D-Glucuronide [extracellular space] <-> Repaglinide Acyl-Beta-D-Glucuronide [periplasm]. Repaglinide Acyl-Beta-D-Glucuronide diffusion extracellular to periplasm, no gene assigned.
- proton [periplasm] + Repaglinide Acyl-Beta-D-Glucuronide [periplasm] -> proton [cytosol] + Repaglinide Acyl-Beta-D-Glucuronide [cytosol]. Glucuronate transport in via proton symport Repaglinide Acyl-Beta-D-Glucuronide, periplasmatic, no gene assigned.
- Repaglinide [cytosol] -> Repaglinide [periplasm]. beta-glucuronidase reaction product export Repaglinide, periplasmatic, no gene assigned.
- Repaglinide [extracellular space] <-> Repaglinide [periplasm]. Repaglinide diffusion extracellular to periplasm, no gene assigned.
- Riboflavin [extracellular space] <-> Riboflavin [periplasm]. Riboflavin diffusion extracellular to periplasm, no gene assigned.
- proton [periplasm] + Riboflavin [periplasm] <-> proton [cytosol] + Riboflavin [cytosol]. riboflavin transport in via proton symport reversible, periplasmatic, no gene assigned.
- D-ribose [extracellular space] <-> D-ribose [periplasm]. D-ribose diffusion extracellular to periplasm, no gene assigned.
- ATP [cytosol] + Water [cytosol] + D-ribose [periplasm] -> ADP [cytosol] + proton [cytosol] + hydrogenphosphate [cytosol] + D-ribose [cytosol]. D-ribose transport via ABC system, periplasmatic (EC 3.6.3.17), no gene assigned.
- ATP [cytosol] + Water [cytosol] + D-ribose [cytosol] -> ADP [cytosol] + proton [cytosol] + hydrogenphosphate [cytosol] + D-ribose [periplasm]. D-ribose transport out via ABC system, periplasmatic, no gene assigned.
- L-Rhamnose [extracellular space] <-> L-Rhamnose [periplasm]. L-Rhamnose diffusion extracellular to periplasm, no gene assigned.
- proton [periplasm] + L-Rhamnose [periplasm] <-> proton [cytosol] + L-Rhamnose [cytosol]. L-rhamnose transport via proton symport, periplasmatic, no gene assigned.
- SKF 104557 Carbamyl Glucuronide [extracellular space] <-> SKF 104557 Carbamyl Glucuronide [periplasm]. SKF 104557 Carbamyl Glucuronide diffusion extracellular to periplasm, no gene assigned.
- proton [periplasm] + SKF 104557 Carbamyl Glucuronide [periplasm] -> proton [cytosol] + SKF 104557 Carbamyl Glucuronide [cytosol]. Glucuronate transport in via proton symport SKF 104557 Carbamyl Glucuronide, periplasmatic, no gene assigned.
- SKF 104557 (N-Despropyl Ropinirole) [cytosol] -> SKF 104557 (N-Despropyl Ropinirole) [periplasm]. beta-glucuronidase reaction product export SKF 104557  (N-Despropyl Ropinirole), periplasmatic, no gene assigned.
- SKF 104557 (N-Despropyl Ropinirole) [extracellular space] <-> SKF 104557 (N-Despropyl Ropinirole) [periplasm]. SKF 104557  (N-Despropyl Ropinirole) diffusion extracellular to periplasm, no gene assigned.
- SKF 96990 Glucuronide [extracellular space] <-> SKF 96990 Glucuronide [periplasm]. SKF 96990 Glucuronide diffusion extracellular to periplasm, no gene assigned.
- proton [periplasm] + SKF 96990 Glucuronide [periplasm] -> proton [cytosol] + SKF 96990 Glucuronide [cytosol]. Glucuronate transport in via proton symport SKF 96990 Glucuronide, periplasmatic, no gene assigned.
- SKF 96990 [cytosol] -> SKF 96990 [periplasm]. beta-glucuronidase reaction product export SKF 96990, periplasmatic, no gene assigned.
- SKF 96990 [extracellular space] <-> SKF 96990 [periplasm]. SKF 96990 diffusion extracellular to periplasm, no gene assigned.
- SKF 89124 Glucuronide [extracellular space] <-> SKF 89124 Glucuronide [periplasm]. SKF 89124 Glucuronide diffusion extracellular to periplasm, no gene assigned.
- proton [periplasm] + SKF 89124 Glucuronide [periplasm] -> proton [cytosol] + SKF 89124 Glucuronide [cytosol]. Glucuronate transport in via proton symport SKF 89124 Glucuronide, periplasmatic, no gene assigned.
- Hydroxy Ropinirole [cytosol] -> Hydroxy Ropinirole [periplasm]. beta-glucuronidase reaction product export Hydroxy Ropinirole, periplasmatic, no gene assigned.
- Hydroxy Ropinirole [extracellular space] <-> Hydroxy Ropinirole [periplasm]. Hydroxy Ropinirole diffusion extracellular to periplasm, no gene assigned.
- rosuvastatin-glucuronide [extracellular space] <-> rosuvastatin-glucuronide [periplasm]. rosuvastatin-glucuronide diffusion extracellular to periplasm, no gene assigned.
- proton [periplasm] + rosuvastatin-glucuronide [periplasm] -> proton [cytosol] + rosuvastatin-glucuronide [cytosol]. Glucuronate transport in via proton symport rosuvastatin-glucuronide, periplasmatic, no gene assigned.
- rosuvastatin [cytosol] -> rosuvastatin [periplasm]. beta-glucuronidase reaction product export rosuvastatin, periplasmatic, no gene assigned.
- rosuvastatin [extracellular space] <-> rosuvastatin [periplasm]. rosuvastatin diffusion extracellular to periplasm, no gene assigned.
- R-6-Hydroxywarfarin Glucuronate [extracellular space] <-> R-6-Hydroxywarfarin Glucuronate [periplasm]. R-6-Hydroxywarfarin Glucuronate diffusion extracellular to periplasm, no gene assigned.
- R-6-Hydroxywarfarin Glucuronate [periplasm] + proton [periplasm] -> R-6-Hydroxywarfarin Glucuronate [cytosol] + proton [cytosol]. Glucuronate transport in via proton symport R-6-Hydroxywarfarin Glucuronate, periplasmatic, no gene assigned.
- R-6-Hydroxywarfarin [cytosol] -> R-6-Hydroxywarfarin [periplasm]. beta-glucuronidase reaction product export R-6-Hydroxywarfarin, periplasmatic, no gene assigned.
- R-6-Hydroxywarfarin [extracellular space] <-> R-6-Hydroxywarfarin [periplasm]. R-6-Hydroxywarfarin diffusion extracellular to periplasm, no gene assigned.
- R-7-Hydroxy Warfarin Glucuronate [extracellular space] <-> R-7-Hydroxy Warfarin Glucuronate [periplasm]. R-7-Hydroxy Warfarin Glucuronate diffusion extracellular to periplasm, no gene assigned.
- R-7-Hydroxy Warfarin Glucuronate [periplasm] + proton [periplasm] -> R-7-Hydroxy Warfarin Glucuronate [cytosol] + proton [cytosol]. Glucuronate transport in via proton symport R-7-Hydroxy Warfarin Glucuronate, periplasmatic, no gene assigned.
- R-7-Hydroxywarfarin [cytosol] -> R-7-Hydroxywarfarin [periplasm]. beta-glucuronidase reaction product export R-7-Hydroxywarfarin, periplasmatic, no gene assigned.
- R-7-Hydroxywarfarin [extracellular space] <-> R-7-Hydroxywarfarin [periplasm]. R-7-Hydroxywarfarin diffusion extracellular to periplasm, no gene assigned.
- R-8-Hydroxywarfarin Glucuronate [extracellular space] <-> R-8-Hydroxywarfarin Glucuronate [periplasm]. R-8-Hydroxywarfarin Glucuronate diffusion extracellular to periplasm, no gene assigned.
- R-8-Hydroxywarfarin Glucuronate [periplasm] + proton [periplasm] -> R-8-Hydroxywarfarin Glucuronate [cytosol] + proton [cytosol]. Glucuronate transport in via proton symport R-8-Hydroxywarfarin Glucuronate, periplasmatic, no gene assigned.
- R-8-Hydroxywarfarin [cytosol] -> R-8-Hydroxywarfarin [periplasm]. beta-glucuronidase reaction product export R-8-Hydroxywarfarin, periplasmatic, no gene assigned.
- R-8-Hydroxywarfarin [extracellular space] <-> R-8-Hydroxywarfarin [periplasm]. R-8-Hydroxywarfarin diffusion extracellular to periplasm, no gene assigned.
- Salicin [extracellular space] <-> Salicin [periplasm]. Salicin diffusion extracellular to periplasm, no gene assigned.
- Phosphoenolpyruvate [cytosol] + Salicin [periplasm] -> Pyruvate [cytosol] + Salicin 6-phosphate [cytosol]. salicin transport via PEP:Pyr PTS, periplasmatic, no gene assigned.
- D-glucitol [extracellular space] <-> D-glucitol [periplasm]. D-glucitol diffusion extracellular to periplasm, no gene assigned.
- Phosphoenolpyruvate [cytosol] + D-glucitol [periplasm] -> Pyruvate [cytosol] + D-Sorbitol 6-phosphate [cytosol]. D sorbitol transport via PEPPyr PTS, periplasmatic, no gene assigned.
- Sb-611855 (Intermediate Of M3) [cytosol] -> Sb-611855 (Intermediate Of M3) [periplasm]. beta-glucuronidase reaction product export Sb-611855 (Intermediate Of M3), periplasmatic, no gene assigned.
- Sb-611855 (Intermediate Of M3) [extracellular space] <-> Sb-611855 (Intermediate Of M3) [periplasm]. Sb-611855 (Intermediate Of M3) diffusion extracellular to periplasm, no gene assigned.
- Sb_Y (Intermediate Of M4) [cytosol] -> Sb_Y (Intermediate Of M4) [periplasm]. beta-glucuronidase reaction product export Sb_Y (Intermediate Of M4), periplasmatic, no gene assigned.
- Sb_Y (Intermediate Of M4) [extracellular space] <-> Sb_Y (Intermediate Of M4) [periplasm]. Sb_Y (Intermediate Of M4) diffusion extracellular to periplasm, no gene assigned.
- SCH 488128 [extracellular space] <-> SCH 488128 [periplasm]. SCH 488128 diffusion extracellular to periplasm, no gene assigned.
- proton [periplasm] + SCH 488128 [periplasm] -> proton [cytosol] + SCH 488128 [cytosol]. Glucuronate transport in via proton symport SCH 488128, periplasmatic, no gene assigned.
- SCH 57871 Glucuronide [extracellular space] <-> SCH 57871 Glucuronide [periplasm]. SCH 57871 Glucuronide diffusion extracellular to periplasm, no gene assigned.
- proton [periplasm] + SCH 57871 Glucuronide [periplasm] -> proton [cytosol] + SCH 57871 Glucuronide [cytosol]. Glucuronate transport in via proton symport SCH 57871 Glucuronide, periplasmatic, no gene assigned.
- SCH 57871 [cytosol] -> SCH 57871 [periplasm]. beta-glucuronidase reaction product export SCH 57871, periplasmatic, no gene assigned.

Subsystem: Transport, periplasmatic